One subsystem of EMBL GEMs Dolosigranulum pigrum ATCC 51524, a genome-scale metabolic model of Dolosigranulum pigrum ATCC 51524: 4 reactions and 3 genes.
The model file names no subsystems; reactions are grouped by the subsystem or pathway that their identifiers have in BiGG, VMH, KEGG or MetaCyc, so a group may be only a fragment of its pathway.

1. N-Acetylneuraminate pyruvate-lyase, EC 2.5.1.56
   N-Acetyl-D-mannosamine + H2O + Phosphoenolpyruvate → N-Acetylneuraminate + Phosphate  (cytosol)

2. Murein polymerizing transglycosylase
   2 Undecaprenyl-diphospho-N-acetylmuramoyl-(N-acetylglucosamine)-L-ala-D-glu-meso-2,6-diaminopimeloyl-D-ala-D-ala [cytosol] → 2 H+ [cytosol] + 2 Undecaprenyl diphosphate [cytosol] + Two linked disacharide pentapeptide murein units (uncrosslinked, middle of chain) [periplasm]
   Genes: WP_004635747.1 or WP_004636052.1

3. Murein crosslinking transpeptidase 1B:(A2pm->A2pm) (periplasm)
   Two linked disacharide pentapeptide murein units (uncrosslinked, middle of chain) → D-Alanyl-D-alanine + Two disacharide linked murein units, pentapeptide corsslinked tripeptide (A2pm->A2pm) (middle of chain)  (periplasm)
   Genes: WP_004636241.1

4. Murein L,D-carboxypeptidase (murein5px3p) (periplasm), EC 3.4.17.13
   H2O + Two disacharide linked murein units, pentapeptide corsslinked tripeptide (A2pm->A2pm) (middle of chain) → D-Alanyl-D-alanine + Two disacharide linked murein units, tripeptide crosslinked tripeptide (A2pm->A2pm) (middle of chain)  (periplasm)

Subsystem: Murein Biosynthesis